monolignol glucosides biosynthesis in Vitis vinifera
Subsystem of Vitis_vinifera_SEED_model (dengxiao01/model_contorl), a genome-scale metabolic model of Vitis vinifera. It holds 3 reactions.
The model file names no subsystems; reactions are grouped by the subsystem or pathway that their identifiers have in BiGG, VMH, KEGG or MetaCyc, so a group may be only a fragment of its pathway.

1. RXN-91 (rxn25371_c0), EC 2.4.1.-
   UDP-glucose + Ferulaldehyde <-> UDP + 2-methoxy-4-[(1E)-3-oxoprop-1-en-1-yl]phenyl beta-D-glucopyranoside  (cytosol_0)
   Genes: unknown gene

2. RXN-92 (rxn25441_c0), EC 2.4.1.-
   UDP-glucose + Sinapaldehyde <-> UDP + (E)-sinapaldehyde glucopyranoside  (cytosol_0)
   Genes: unknown gene

3. RXN-95 (rxn25630_c0), EC 2.4.1.-
   UDP-glucose + Dihydroconiferyl alcohol <-> UDP + dihydroconiferyl alcohol glucoside  (cytosol_0)
   Genes: unknown gene